One subsystem of Enterobacter_aerogenes (ChildrenGutMicrobialGEMs), a genome-scale metabolic model of Klebsiella aerogenes: 6 reactions and 11 genes.

1. (S)-3-hydroxyacyl-CoA:NAD+ oxidoreductase, EC 1.1.1.157
   NAD + (3S)-3-Hydroxyadipyl-CoA <-> H+ + NADH + 3-Oxoadipyl-CoA  (cytosol)
   Genes: kb|g.55.peg.977 or kb|g.55.peg.2549 or kb|g.55.peg.4641
   KEGG R06941

2. acetaldehyde:NAD+ oxidoreductase (CoA-acetylating), EC 1.2.1.10
   Acetaldehyde + CoA + NAD <-> H+ + Acetyl-CoA + NADH  (cytosol)
   Genes: kb|g.55.peg.2537 or kb|g.55.peg.1567
   KEGG R00228

3. Phenylacetaldehyde:NAD+ oxidoreductase, EC 1.2.1.39
   H2O + NAD + alpha-Tolualdehyde <-> H+ + NADH + PACT  (cytosol)
   Genes: kb|g.55.peg.3186
   KEGG R02536

4. Phenylacetate:CoA ligase, EC 6.2.1.30
   ATP + CoA + PACT -> PPi + Phenylacetyl-CoA + AMP  (cytosol)
   Genes: kb|g.55.peg.3953
   KEGG R02539

5. L-Phenylalanine:2-oxoglutarate aminotransferase, EC 2.6.1.1
   2-Oxoglutarate + L-Phenylalanine <-> L-Glutamate + Phenylpyruvate  (cytosol)
   Genes: ((kb|g.55.peg.503)) or ((kb|g.55.peg.4794))
   KEGG R00694

6. Phenylpyruvate:oxygen oxidoreductase (hydroxylating,decarboxylating), EC 1.13.11.27
   O2 + Phenylpyruvate -> CO2 + 2-Hydroxyphenylacetate  (cytosol)
   Genes: kb|g.55.peg.2781 or kb|g.55.peg.2793
   KEGG R01372

Genes: kb|g.55.peg.3953, kb|g.55.peg.2781, kb|g.55.peg.2793, kb|g.55.peg.977, kb|g.55.peg.2549, kb|g.55.peg.4641, kb|g.55.peg.2537, kb|g.55.peg.1567, kb|g.55.peg.3186, kb|g.55.peg.503, kb|g.55.peg.4794

Subsystem: Phenylalanine metabolism